One subsystem of AAA028E20_SEED_model (celawson87/reverseEcology), a genome-scale metabolic model of an organism or community that the file does not name: 5 reactions and 3 genes.
The model file names no subsystems; reactions are grouped by the subsystem or pathway that their identifiers have in BiGG, VMH, KEGG or MetaCyc, so a group may be only a fragment of its pathway.

reaction | equation | compartment | EC | gene rule | PMID
5-methyltetrahydrofolate:NADP+ oxidoreductase | NADP + 5-Methyltetrahydrofolate ⇌ H+ + 5-10-Methylenetetrahydrofolate + NADPH | cytosol_0 | 1.7.99.5 | kb|g.261690.CDS.210 | -
5-methyltetrahydrofolate:NAD+ oxidoreductase | 5-Methyltetrahydrofolate + NAD ⇌ H+ + NADH + 5-10-Methylenetetrahydrofolate | cytosol_0 | 1.5.1.20 | kb|g.261690.CDS.210 | -
5,10-methylenetetrahydrofolate:NADP+ oxidoreductase | NADP + 5-10-Methylenetetrahydrofolate ⇌ 5-10-Methenyltetrahydrofolate + NADPH | cytosol_0 | 1.5.1.5 | kb|g.261690.CDS.36 and kb|g.261690.CDS.36 | -
5,10-Methenyltetrahydrofolate 5-hydrolase(decyclizing) | H2O + 5-10-Methenyltetrahydrofolate ⇌ 10-Formyltetrahydrofolate + H+ | cytosol_0 | 3.5.4.9 | kb|g.261690.CDS.36 and kb|g.261690.CDS.36 | -
5-Formyltetrahydrofolate cyclo-ligase (ADP-forming) | ATP + 5-Formyltetrahydrofolate → 5-10-Methenyltetrahydrofolate + Phosphate + ADP | cytosol_0 | 6.3.3.2 | kb|g.261690.CDS.442 | -

Subsystem: One carbon pool by folate